One subsystem of Model Exported from COBRA Toolbox (hongzhonglu/yeast_GEM_multi_omics_analysis), a genome-scale metabolic model of Saccharomyces cerevisiae S288C: 11 reactions and 1 gene.

- H2O + Ala-Gly ⇌ L-alanine + L-glycine in the cytoplasm. Vacuolar aminopeptidase 1 (EC 3.4.11.22) (Aminopeptidase yscI) (Leucine aminopeptidase IV) (LAPIV) (Lysosomal aminopeptidase III) (Polypeptidase) (Vacuolar aminopeptidase I), encoded by APE1 [YKL103C]. added after new annotation (PR #142)
- H2O + Ala-Leu ⇌ L-leucine + L-alanine in the cytoplasm. Vacuolar aminopeptidase 1 (EC 3.4.11.22) (Aminopeptidase yscI) (Leucine aminopeptidase IV) (LAPIV) (Lysosomal aminopeptidase III) (Polypeptidase) (Vacuolar aminopeptidase I), encoded by APE1 [YKL103C]. added after new annotation (PR #142)
- H2O + Gly-Met → L-methionine + L-glycine in the cytoplasm. dipeptidase, no gene assigned.
- H2O + Ala-Asp → L-aspartate + L-alanine in the cytoplasm. dipeptidase, no gene assigned.
- H2O + Ala-Glu → L-glutamate + L-alanine in the cytoplasm. L-alanyl-gamma-L-glutamate peptidase, no gene assigned.
- H2O + Ala-Gln → L-glutamine + L-alanine in the cytoplasm. cytosol nonspecific dipeptidase, no gene assigned.
- H2O + Ala-His → L-histidine + L-alanine in the cytoplasm. Cytosol non-specific dipeptidase, no gene assigned.
- H2O + Ala-Thr → L-alanine + L-threonine in the cytoplasm. Cytosol non-specific dipeptidase, no gene assigned.
- H2O + Gly-Asn → L-asparagine + L-glycine in the cytoplasm. Cytosol non-specific dipeptidase, no gene assigned.
- H2O + Gly-Gln → L-glutamine + L-glycine in the cytoplasm. Cytosol non-specific dipeptidase, no gene assigned.
- H2O + Gly-Glu → L-glutamate + L-glycine in the cytoplasm. cytosol nonspecific dipeptidase, no gene assigned.

Subsystem: Dipeptidases